Path2Models BMID000000141049: genome-scale metabolic model of Shewanella pealeana (strain ATCC 700345 / ANG-SQ1)
Generated automatically from KEGG and MetaCyc with the SuBliMinaL Toolbox for the Path2Models project (PMID 24180668). The file also holds 2073 placeholder transport steps without genes, one for each metabolite, which are not listed.

The model has 2127 reactions, 4083 metabolites and 1784 genes. Metabolites by compartment: intracellular 2025, extracellular 2025, biomass 33.
The model assigns no subsystems; reactions are grouped by the KEGG pathway of their KEGG reaction, so a group may be only a fragment of its pathway. Arrows are two-way because the pipeline did not curate directions.

Subsystems (reactions, genes):
- Reactions with no subsystem: 856, 701
- Purine metabolism: 96, 129
- Pyrimidine metabolism: 80, 83
- Arginine and proline metabolism: 65, 94
- Cysteine and methionine metabolism: 45, 52
- Porphyrin and chlorophyll metabolism: 45, 61
- Glycine, serine and threonine metabolism: 40, 63
- Glycolysis / Gluconeogenesis: 39, 71
- Pyruvate metabolism: 39, 80
- Amino sugar and nucleotide sugar metabolism: 36, 53
- Valine, leucine and isoleucine degradation: 33, 39
- Fatty acid degradation: 33, 38
- Alanine, aspartate and glutamate metabolism: 33, 63
- Phenylalanine, tyrosine and tryptophan biosynthesis: 32, 43
- Ubiquinone and other terpenoid-quinone biosynthesis: 31, 34
- Fatty acid biosynthesis: 30, 23
- Carbon fixation pathways in prokaryotes: 29, 94
- Glyoxylate and dicarboxylate metabolism: 29, 69
- Butanoate metabolism: 28, 57
- Glycerophospholipid metabolism: 28, 35
- Methane metabolism: 27, 72
- Folate biosynthesis: 27, 34
- Citrate cycle (TCA cycle): 26, 46
- One carbon pool by folate: 26, 23
- Pentose phosphate pathway: 25, 37
- Fatty acid elongation: 25, 24
- Valine, leucine and isoleucine biosynthesis: 24, 28
- Vitamin B6 metabolism: 24, 18
- Aminoacyl-tRNA biosynthesis: 23, 48
- Propanoate metabolism: 22, 32
- Phenylalanine metabolism: 22, 41
- Nicotinate and nicotinamide metabolism: 22, 29
- Carbon fixation in photosynthetic organisms: 21, 43
- Nitrogen metabolism: 21, 51
- Pantothenate and CoA biosynthesis: 20, 38
- Glutathione metabolism: 19, 35
- Histidine metabolism: 19, 32
- Lipopolysaccharide biosynthesis: 18, 27
- Starch and sucrose metabolism: 17, 16
- Terpenoid backbone biosynthesis: 16, 22
- Lysine biosynthesis: 16, 29
- Biosynthesis of unsaturated fatty acids: 15, 20
- Biotin metabolism: 15, 19
- Peptidoglycan biosynthesis: 14, 20
- Selenocompound metabolism: 14, 19
- Tyrosine metabolism: 13, 23
- Sulfur metabolism: 13, 23
- Riboflavin metabolism: 13, 25
- Tryptophan metabolism: 12, 25
- Cyanoamino acid metabolism: 12, 11
- Glycerolipid metabolism: 12, 18
- Chlorocyclohexane and chlorobenzene degradation: 12, 4
- Thiamine metabolism: 12, 11
- Fructose and mannose metabolism: 11, 10
- Galactose metabolism: 11, 16
- Steroid degradation: 11, 14
- Benzoate degradation: 10, 32
- beta-Alanine metabolism: 10, 19
- Styrene degradation: 8, 9
- alpha-Linolenic acid metabolism: 8, 18
- Chloroalkane and chloroalkene degradation: 8, 7
- Inositol phosphate metabolism: 7, 8
- Pentose and glucuronate interconversions: 7, 12
- Lysine degradation: 7, 20
- Taurine and hypotaurine metabolism: 7, 17
- D-Glutamine and D-glutamate metabolism: 7, 26
- Streptomycin biosynthesis: 7, 13
- Geraniol degradation: 6, 8
- Xylene degradation: 6, 12
- C5-Branched dibasic acid metabolism: 5, 12
- Steroid hormone biosynthesis: 5, 3
- Ascorbate and aldarate metabolism: 4, 6
- Aminobenzoate degradation: 4, 20
- Glucosinolate biosynthesis: 4, 7
- Dioxin degradation: 4, 12
- Polyketide sugar unit biosynthesis: 4, 10
- Ether lipid metabolism: 4, 2
- Arachidonic acid metabolism: 4, 5
- Sphingolipid metabolism: 4, 3
- Toluene degradation: 4, 11
- Lipoic acid metabolism: 4, 2
- Primary bile acid biosynthesis: 4, 3
- Synthesis and degradation of ketone bodies: 3, 6
- Penicillin and cephalosporin biosynthesis: 3, 5
- Caprolactam degradation: 3, 5
- Fluorobenzoate degradation: 3, 2
- Nitrotoluene degradation: 3, 3
- Limonene and pinene degradation: 3, 5
- Retinol metabolism: 3, 4
- Phenylpropanoid biosynthesis: 3, 5
- Novobiocin biosynthesis: 2, 7
- Isoquinoline alkaloid biosynthesis: 2, 5
- Tropane, piperidine and pyridine alkaloid biosynthesis: 2, 6
- D-Alanine metabolism: 2, 6
- Naphthalene degradation: 2, 4
- Butirosin and neomycin biosynthesis: 2, 8
- Glycosphingolipid biosynthesis - ganglio series: 2, 1
- Glycosaminoglycan degradation: 2, 1
- DDT degradation: 2, 1
- Biosynthesis of 12-, 14- and 16-membered macrolides: 2, 0
- Biosynthesis of siderophore group nonribosomal peptides: 1, 2
- Benzoxazinoid biosynthesis: 1, 3
- Biosynthesis of vancomycin group antibiotics: 1, 2
- Tetracycline biosynthesis: 1, 1
- Aflatoxin biosynthesis: 1, 1
- Biosynthesis of type II polyketide products: 1, 5
- Linoleic acid metabolism: 1, 2
- Zeatin biosynthesis: 1, 1
- Biosynthesis of ansamycins: 1, 1
- Phosphonate and phosphinate metabolism: 1, 1
- Polycyclic aromatic hydrocarbon degradation: 1, 1
- Ethylbenzene degradation: 1, 2
- Drug metabolism - other enzymes: 1, 1
- Brassinosteroid biosynthesis: 1, 1

Biomass reaction BIOMASS_REACTION: glycine + L-tyrosine zwitterion + L-aspartate(1-) + L-lysinium(1+) + L-threonine zwitterion + L-isoleucine zwitterion + L-leucine zwitterion + L-valine zwitterion + L-argininium(1+) + L-asparagine zwitterion + glutamate(1-) + L-glutamine zwitterion + L-proline + L-histidine zwitterion + L-alanine zwitterion + L-serine + L-cysteine zwitterion + L-methionine zwitterion + L-phenylalanine + L-tryptophan zwitterion + AMP + GMP(3-) + CMP + UMP(2-) + dAMP + dGMP(2-) + dCMP(2-) + dTMP + glycogen + ATP => ADP + phosphate + biomass